Lactobacillus plantarum strain UBA4900 (Tjmoutinho/Lactobacillus): genome-scale metabolic model of Lactiplantibacillus plantarum
File 1590.592.xml in the GitHub repository Tjmoutinho/Lactobacillus.

The model has 1115 reactions, 1155 metabolites and 680 genes. Metabolites by compartment: cytosol 1049, extracellular 106.
The model file names no subsystems; reactions are grouped by the subsystem or pathway that their identifiers have in BiGG, VMH, KEGG or MetaCyc, so a group may be only a fragment of its pathway.

Subsystems (reactions, genes):
- Reactions with no subsystem: 285, 258
- Transport: 111, 121
- Exchange and demand reactions: 107, 0
- Purine metabolism: 45, 40
- Pyrimidine metabolism: 43, 40
- Glycolysis / Gluconeogenesis: 21, 40
- Arginine and proline metabolism: 20, 18
- Glycine, serine and threonine metabolism: 20, 28
- Cysteine and methionine metabolism: 18, 19
- Fatty acid biosynthesis: 18, 5
- Porphyrin and chlorophyll metabolism: 17, 4
- Galactose metabolism: 16, 23
- Phenylalanine, tyrosine and tryptophan biosynthesis: 16, 19
- Amino sugar and nucleotide sugar metabolism: 15, 19
- Histidine metabolism: 14, 15
- Alanine, aspartate and glutamate metabolism: 13, 21
- Pentose phosphate pathway: 13, 18
- Pentose and glucuronate interconversions: 12, 16
- Pantothenate and CoA biosynthesis: 11, 7
- One carbon pool by folate: 11, 8
- Folate biosynthesis: 10, 8
- Starch and sucrose metabolism: 10, 16
- Glycerophospholipid metabolism: 10, 9
- Pyruvate metabolism: 9, 18
- Propanoate metabolism: 8, 14
- Terpenoid backbone biosynthesis: 8, 12
- Thiamine metabolism: 8, 7
- Fructose and mannose metabolism: 8, 12
- Glyoxylate and dicarboxylate metabolism: 8, 8
- Nicotinate and nicotinamide metabolism: 8, 9
- Peptidoglycan biosynthesis: 7, 5
- Riboflavin metabolism: 7, 5
- Lysine biosynthesis: 7, 4
- Naphthalene degradation: 7, 7
- Ubiquinone and other terpenoid-quinone biosynthesis: 7, 8
- Primary bile acid biosynthesis: 6, 4
- Vitamin B6 metabolism: 6, 4
- Anthocyanin biosynthesis: 6, 1
- Glutathione metabolism: 5, 5
- Sphingolipid metabolism: 5, 4
- Atrazine degradation: 4, 3
- Geraniol degradation: 4, 3
- Steroid biosynthesis: 4, 1
- Retinol metabolism: 4, 6
- Carbon fixation in photosynthetic organisms: 4, 6
- Streptomycin biosynthesis: 4, 6
- Methane metabolism: 3, 6
- Phenylalanine metabolism: 3, 4
- beta-Alanine metabolism: 3, 5
- Phosphonate and phosphinate metabolism: 3, 3
- Taurine and hypotaurine metabolism: 3, 6
- Inositol phosphate metabolism: 3, 2
- Lysine degradation: 3, 2
- Aminobenzoate degradation: 3, 2
- Valine, leucine and isoleucine degradation: 3, 1
- superpathway of chorismate metabolism: 3, 3
- Drug metabolism - cytochrome P450: 3, 5
- Tryptophan metabolism: 3, 3
- Glycerolipid metabolism: 3, 8
- D-Glutamine and D-glutamate metabolism: 3, 2
- Limonene and pinene degradation: 2, 2
- Arachidonic acid metabolism: 2, 1
- Ether lipid metabolism: 2, 1
- Polycyclic aromatic hydrocarbon degradation: 2, 2
- Chloroalkane and chloroalkene degradation: 2, 5
- Fatty Acid Degradation: 2, 5
- D-Alanine metabolism: 2, 1
- Carotenoid biosynthesis: 2, 2
- Glycosphingolipid biosynthesis - ganglio series: 2, 2
- Benzoate degradation: 2, 2
- Zeatin biosynthesis: 2, 1
- Drug metabolism - other enzymes: 2, 2
- Tyrosine metabolism: 2, 10
- Biosynthesis of siderophore group nonribosomal peptides: 1, 1
- S-adenosyl-L-methionine cycle I: 1, 1
- superpathway of purines degradation in plants: 1, 1
- homospermidine biosynthesis: 1, 1
- (aminomethyl)phosphonate degradation: 1, 1
- Tropane, piperidine and pyridine alkaloid biosynthesis: 1, 1
- 2-deoxy-D-glucose 6-phosphate degradation: 1, 1
- pyruvate fermentation to opines: 1, 1
- L-proline biosynthesis II (from arginine): 1, 4
- poly(ribitol phosphate) wall teichoic acid biosynthesis I (B. subtilis): 1, 1
- fructan biosynthesis: 1, 2
- glycerol degradation I: 1, 4
- citrate lyase activation: 1, 1
- Clavulanic acid biosynthesis: 1, 2
- Synthesis and degradation of ketone bodies: 1, 1
- Lipoic acid metabolism: 1, 2
- succinoglycan biosynthesis: 1, 2
- Flavone and flavonol biosynthesis: 1, 1
- Butanoate metabolism: 1, 2
- rubber biosynthesis: 1, 1
- Nitrogen metabolism: 1, 1
- sophoraflavanone G biosynthesis: 1, 1
- galactitol degradation: 1, 1
- glycerol degradation V: 1, 5
- heterolactic fermentation: 1, 1
- ATP biosynthesis: 1, 4
- Citrate cycle (TCA cycle): 1, 1
- Lipopolysaccharide biosynthesis: 1, 1
- superpathway of methylglyoxal degradation: 1, 2
- aerobic respiration I (cytochrome c): 1, 2
- dibenzothiophene desulfurization: 1, 4
- lactose degradation II: 1, 1
- ophiobolin F biosynthesis: 1, 3
- Metabolism of xenobiotics by cytochrome P450: 1, 5
- Ascorbate and aldarate metabolism: 1, 1
- L-methionine salvage from L-homocysteine: 1, 1
- L-lysine biosynthesis V: 1, 2
- Sesquiterpenoid and triterpenoid biosynthesis: 1, 1
- Styrene degradation: 1, 1
- C5-Branched dibasic acid metabolism: 1, 1
- sedoheptulose bisphosphate bypass: 1, 4
- pentose phosphate pathway (oxidative branch) I: 1, 1
- superpathway of pentose and pentitol degradation: 1, 1
- superpathway of ergosterol biosynthesis I: 1, 0
- enterobacterial common antigen biosynthesis: 1, 0
- L-isoleucine degradation I: 1, 0
- L-leucine degradation I: 1, 0

Biomass reaction GramPositiveBiomass auto biomass: 41.2914 ATP + 0.00793966 NAD + 0.00793966 NADP + 0.00793966 CoA + 0.00793966 FAD + 0.00793966 Pyridoxal phosphate + 0.00793966 S-Adenosyl-L-methionine + 0.261005 L-Glutamate + 0.00793966 Heme + 0.00793966 Mn2+ + 0.409331 Glycine + 0.00793966 Zn2+ + 0.267561 L-Alanine + 0.0424026 GTP + 0.323695 L-Lysine + 0.148326 L-Aspartate + 0.00793966 GSH + 0.00793966 Sulfate + 0.193398 L-Arginine + 0.0261242 CTP + 0.261005 L-Glutamine + 0.216753 L-Serine + 0.00793966 TPP + 0.00793966 Cu2+ + 0.113498 L-Methionine + 0.0282247 UTP + 0.00793966 Ca2+ + 0.0544956 L-Tryptophan + 0.176189 L-Phenylalanine + 41.257 H+ + 0.11104 L-Tyrosine + 0.056954 L-Cysteine + 0.00793966 Tetrahydrofolate + 0.00793966 Cl- + 0.34746 L-Leucine + 0.0152517 dATP + 0.00793966 Putrescine + 0.0819482 L-Histidine + 0.161028 L-Proline + 0.148326 L-Asparagine + 0.00793966 Co2+ + 0.307716 L-Valine + 0.186842 L-Threonine + 0.00793966 Calomide + 0.00793966 10-Formyltetrahydrofolate + 0.00793966 K+ + 0.00793966 Riboflavin + 0.0116235 dGTP + 0.00793966 Mg + 0.00793966 Spermidine + 0.270429 L-Isoleucine + 0.00793966 5-Methyltetrahydrofolate + 0.0116235 dCTP + 0.0152517 TTP + 0.00793966 Siroheme + 0.00180606 Bactoprenyl diphosphate + 0.00793966 Fe2+ + 0.00793966 fe3 + 0.00180606 tcam + 0.00793966 ACP + 0.00793966 2-Demethylmenaquinone 8 + 0.00793966 Menaquinone 8 + 0.00858713 phosphatidylethanolamine dioctadecanoyl + 0.00858713 Phosphatidylglycerol dioctadecanoyl + 0.00793966 Ubiquinone-8 + 0.00180606 Peptidoglycan polymer (n subunits) + 0.00180606 glycerol teichoic acid (n=45), linked, unsubstituted + 0.00180606 glycerol teichoic acid (n=45), linked, D-ala substituted + 0.00180606 glycerol teichoic acid (n=45), linked, glucose substituted + 0.00858713 Diisoheptadecanoylphosphatidylethanolamine + 0.00858713 Dianteisoheptadecanoylphosphatidylethanolamine + 0.00858713 Diisoheptadecanoylphosphatidylglycerol + 0.00858713 Dianteisoheptadecanoylphosphatidylglycerol + 0.00180606 Stearoyllipoteichoic acid (n=24), linked, unsubstituted + 0.00180606 Isoheptadecanoyllipoteichoic acid (n=24), linked, unsubstituted + 0.00180606 Anteisoheptadecanoyllipoteichoic acid (n=24), linked, unsubstituted + 0.00180606 Stearoyllipoteichoic acid (n=24), linked, glucose substituted + 0.00180606 Isoheptadecanoyllipoteichoic acid (n=24), linked, glucose substituted + 0.00180606 Anteisoheptadecanoyllipoteichoic acid (n=24), linked, glucose substituted + 0.00180606 Stearoyllipoteichoic acid (n=24), linked, N-acetyl-D-glucosamine + 0.00180606 Isoheptadecanoyllipoteichoic acid (n=24), linked, N-acetyl-D-glucosamine + 0.00180606 Anteisoheptadecanoyllipoteichoic acid (n=24), linked, N-acetyl-D-glucosamine + 0.00180606 Stearoyllipoteichoic acid (n=24), linked, D-alanine substituted + 0.00180606 Isoheptadecanoyllipoteichoic acid (n=24), linked, D-alanine substituted + 0.00180606 Anteisoheptadecanoyllipoteichoic acid (n=24), linked, D-alanine substituted + 0.00858713 Stearoylcardiolipin (B. subtilis) + 0.00858713 Isoheptadecanoylcardiolipin (B. subtilis) + 0.00858713 Anteisoheptadecanoylcardiolipin (B. subtilis) + Protein biosynthesis + DNA replication + RNA transcription => 45.354 H2O + 41.257 ADP + 41.2491 Phosphate + 0.184897 PPi + 0.00793966 Dimethylbenzimidazole + 0.00793966 Cobinamide + Biomass + 0.00793966 apo-ACP + 0.00722423 Peptidoglycan polymer (n-1 subunits)